One subsystem of Results_151012_ethanol_0.25_iMM904_NADcorrected_1127_FTHFLm_g_m_n_c (tlawrence3/Tasmanian-Devil), a genome-scale metabolic model of Saccharomyces cerevisiae S288C: 10 reactions and 11 genes.
The model file names no subsystems; reactions are grouped by the subsystem or pathway that their identifiers have in BiGG, VMH, KEGG or MetaCyc, so a group may be only a fragment of its pathway.

1. 3 Methyl 2 oxobutanoate decarboxylase, EC 4.1.1.72
   3 Methyl 2 oxobutanoate -> 2_methylpropanal + CO2  (cytosol)
   Genes: PDC5 [YLR134W] or PDC1 [YLR044C] or (PDC6 [YGR087C] and PDC6 [YGR087C])

2. Aldehyde dehydrogenase  isobutyl alcohol  NAD, EC 1.1.1.1
   2_methylpropanal -> isobutyl_alcohol  (cytosol)
   Genes: ADH4 [YGL256W] or ADH5 [YBR145W] or SFA1 [YDL168W] or ADH1 [YOL086C] or ADH2 [YMR303C]

3. 3 Methyl 2 oxopentanoate decarboxylase, EC 4.1.1.72
   S 3 Methyl 2 oxopentanoate -> 2_methylbutyraldehyde + CO2  (cytosol)
   Genes: PDC1 [YLR044C] or THI3 [YDL080C] or PDC5 [YLR134W] or PDC6 [YGR087C] or ARO10 [YDR380W]

4. Aldehyde dehydrogenase  2 methylbutanol  NAD, EC 1.1.1.1, 1.1.1.2
   2_methylbutyraldehyde -> 2 methyl 1 butanol  (cytosol)
   Genes: ADH5 [YBR145W] or ADH2 [YMR303C] or SFA1 [YDL168W] or ADH4 [YGL256W] or ADH1 [YOL086C]

5. 4 Methyl 2 oxopentanoate decarboxylase, EC 4.1.1.1
   4 Methyl 2 oxopentanoate -> 3_Methylbutanal + CO2  (cytosol)
   Genes: THI3 [YDL080C] or ARO10 [YDR380W]

6. Aldehyde dehydrogenase  isoamyl alcohol  NAD, EC 1.1.1.1, 1.1.1.265
   3_Methylbutanal -> Isoamyl_alcohol  (cytosol)
   Genes: SFA1 [YDL168W] or ADH4 [YGL256W] or ADH2 [YMR303C] or ADH1 [YOL086C] or ADH5 [YBR145W]

7. Aldehyde dehydrogenase  2 methylbutanol  NAD   mitochondrial, EC 1.1.1.1, 1.1.1.2
   2_methylbutyraldehyde -> 2 methyl 1 butanol  (mitochondrion)
   Genes: ADH3 [YMR083W]

8. Aldehyde dehydrogenase  2 phenylethanol  NAD, EC 1.1.1.1, 1.1.1.90
   Phenylacetaldehyde -> 2_phenylethanol  (cytosol)
   Genes: ADH4 [YGL256W] or ADH2 [YMR303C] or SFA1 [YDL168W] or ADH1 [YOL086C] or ADH5 [YBR145W]

9. Aldehyde dehydrogenase  2 phenylethanol  NAD   mitochondrial, EC 1.1.1.1, 1.1.1.90
   Phenylacetaldehyde -> 2_phenylethanol  (mitochondrion)
   Genes: ADH3 [YMR083W]

10. Aldehyde dehydrogenase  tryptophol  NAD, EC 1.1.1.190
   Indole 3 acetaldehyde -> Indole 3 ethanol  (cytosol)
   Genes: ADH4 [YGL256W] or SFA1 [YDL168W] or ADH2 [YMR303C] or ADH5 [YBR145W] or ADH1 [YOL086C]

Genes: PDC5, PDC1, PDC6, THI3, ARO10, ADH5, ADH2, SFA1, ADH4, ADH1, ADH3

Subsystem: Complex Alcohol Metabolism